myb71 (jotech/gapseq): glycogen degradation I
Organism: an organism or community that the file does not name
42 reactions and 4 genes.

1. ATP:D-glucose 6-phosphotransferase, EC 2.7.1.1, 2.7.1.2
   ATP + D-Glucose => H+ + ADP + D-glucose-6-phosphate  (cytosol)
   Genes: MYb71_1_2077

2. alpha-D-Glucose 1-phosphate 1,6-phosphomutase, EC 5.4.2.2
   Glucose-1-phosphate <=> D-glucose-6-phosphate  (cytosol)
   Genes: MYb71_1_62

3. ITP:D-glucose 6-phosphotransferase, EC 2.7.1.1, 2.7.1.2
   D-Glucose + ITP => H+ + D-glucose-6-phosphate + IDP  (cytosol)
   Genes: MYb71_1_2077

4. ATP:D-fructose 6-phosphotransferase, EC 2.7.1.1, 2.7.1.2
   ATP + D-Fructose => H+ + ADP + D-fructose-6-phosphate  (cytosol)
   Genes: MYb71_1_126 or MYb71_1_2077

5. ITP:D-fructose 6-phosphotransferase, EC 2.7.1.1, 2.7.1.2
   D-Fructose + ITP => H+ + IDP + D-fructose-6-phosphate  (cytosol)
   Genes: MYb71_1_2077

6. D-Ribose 1,5-phosphomutase, EC 5.4.2.2
   Ribose 1-phosphate <=> ribose-5-phosphate  (cytosol)
   Genes: MYb71_1_62

7. dATP:D-glucose 6-phosphotransferase, EC 2.7.1.1, 2.7.1.2
   D-Glucose + dATP => H+ + D-glucose-6-phosphate + dADP  (cytosol)
   Genes: MYb71_1_2077

8. dATP:D-fructose 6-phosphotransferase, EC 2.7.1.1, 2.7.1.2
   D-Fructose + dATP => H+ + D-fructose-6-phosphate + dADP  (cytosol)
   Genes: MYb71_1_2077

9. ATP:D-mannose 6-phosphotransferase, EC 2.7.1.1, 2.7.1.2
   ATP + D-Mannose => H+ + ADP + D-mannose-6-phosphate  (cytosol)
   Genes: MYb71_1_2077

10. ITP:D-mannose 6-phosphotransferase, EC 2.7.1.1, 2.7.1.2
   ITP + D-Mannose => H+ + IDP + D-mannose-6-phosphate  (cytosol)
   Genes: MYb71_1_2077

11. dATP:D-mannose 6-phosphotransferase, EC 2.7.1.1, 2.7.1.2
   dATP + D-Mannose => H+ + D-mannose-6-phosphate + dADP  (cytosol)
   Genes: MYb71_1_2077

12. ATP:beta-D-glucose 6-phosphotransferase, EC 2.7.1.1, 2.7.1.2
   beta-D-Glucose + ATP => H+ + ADP + beta-D-Glucose 6-phosphate  (cytosol)
   Genes: MYb71_1_2077

13. alpha-D-glucose 1,6-phosphomutase, EC 5.4.2.2
   Glucose-1-phosphate <=> beta-D-Glucose 6-phosphate  (cytosol)
   Genes: MYb71_1_62

14. ATP:D-glucosamine 6-phosphotransferase, EC 2.7.1.1, 2.7.1.2
   ATP + GLUM => H+ + ADP + D-Glucosamine phosphate  (cytosol)
   Genes: MYb71_1_2077 or MYb71_2_1613

15. ITP:D-glucosamine 6-phosphotransferase, EC 2.7.1.1, 2.7.1.2
   ITP + GLUM => H+ + IDP + D-Glucosamine phosphate  (cytosol)
   Genes: MYb71_1_2077

16. dATP:D-glucosamine 6-phosphotransferase, EC 2.7.1.1, 2.7.1.2
   dATP + GLUM => H+ + D-Glucosamine phosphate + dADP  (cytosol)
   Genes: MYb71_1_2077

17. ATP:D-hexose 6-phosphotransferase, EC 2.7.1.1, 2.7.1.2
   ATP + D-Hexose => ADP + D-Hexose 6-phosphate  (cytosol)
   Genes: MYb71_1_2077

18. ITP:D-hexose 6-phosphotransferase, EC 2.7.1.1, 2.7.1.2
   ITP + D-Hexose => IDP + D-Hexose 6-phosphate  (cytosol)
   Genes: MYb71_1_2077

19. dATP:D-hexose 6-phosphotransferase, EC 2.7.1.1, 2.7.1.2
   dATP + D-Hexose => dADP + D-Hexose 6-phosphate  (cytosol)
   Genes: MYb71_1_2077

20. ATP:D-hexose 6-phosphotransferase, EC 2.7.1.1, 2.7.1.2
   ATP + Sorbitol => H+ + ADP + Sorbitol 6-phosphate  (cytosol)
   Genes: MYb71_1_2077

21. ITP:D-hexose 6-phosphotransferase, EC 2.7.1.1, 2.7.1.2
   ITP + Sorbitol => H+ + IDP + Sorbitol 6-phosphate  (cytosol)
   Genes: MYb71_1_2077

22. dATP:D-hexose 6-phosphotransferase, EC 2.7.1.1, 2.7.1.2
   Sorbitol + dATP => H+ + dADP + Sorbitol 6-phosphate  (cytosol)
   Genes: MYb71_1_2077

23. alpha-D-Hexose 1-phosphate 1,6-phosphomutase, EC 5.4.2.2
   alpha-D-Hexose 1-phosphate <=> alpha-D-Hexose 6-phosphate  (cytosol)
   Genes: MYb71_1_62

24. ITP:D-glucose 6-phosphotransferase, EC 2.7.1.1, 2.7.1.2
   ITP + ALPHA-D-GLUCOSE => H+ + IDP + 6-O-phosphonato-alpha-D-glucopyranose  (cytosol)
   Genes: MYb71_1_2077

25. ITP:D-glucose 6-phosphotransferase, EC 2.7.1.1, 2.7.1.2
   beta-D-Glucose + ITP => H+ + IDP + beta-D-Glucose 6-phosphate  (cytosol)
   Genes: MYb71_1_2077

26. ATP:D-fructose 6-phosphotransferase, EC 2.7.1.1, 2.7.1.2
   ATP + D-Fructose => H+ + ADP + 6-O-phosphonato-beta-D-fructofuranose  (cytosol)
   Genes: MYb71_1_126 or MYb71_1_2077

27. ITP:D-fructose 6-phosphotransferase, EC 2.7.1.1, 2.7.1.2
   D-Fructose + ITP => H+ + IDP + 6-O-phosphonato-beta-D-fructofuranose  (cytosol)
   Genes: MYb71_1_2077

28. D-Ribose 1,5-phosphomutase, EC 5.4.2.2
   Ribose 1-phosphate <=> alpha-D-Ribose 5-phosphate  (cytosol)
   Genes: MYb71_1_62

29. dATP:D-glucose 6-phosphotransferase, EC 2.7.1.1, 2.7.1.2
   dATP + ALPHA-D-GLUCOSE => H+ + dADP + 6-O-phosphonato-alpha-D-glucopyranose  (cytosol)
   Genes: MYb71_1_2077

30. dATP:D-glucose 6-phosphotransferase, EC 2.7.1.1, 2.7.1.2
   beta-D-Glucose + dATP => H+ + dADP + beta-D-Glucose 6-phosphate  (cytosol)
   Genes: MYb71_1_2077

31. dATP:D-fructose 6-phosphotransferase, EC 2.7.1.1, 2.7.1.2
   D-Fructose + dATP => H+ + dADP + 6-O-phosphonato-beta-D-fructofuranose  (cytosol)
   Genes: MYb71_1_2077

32. ATP:D-mannose 6-phosphotransferase, EC 2.7.1.1, 2.7.1.2
   ATP + ALPHA-D-MANNOSE => H+ + ADP + D-mannose-6-phosphate  (cytosol)
   Genes: MYb71_1_2077

33. ATP:D-mannose 6-phosphotransferase, EC 2.7.1.1, 2.7.1.2
   ATP + beta-D-Mannose => H+ + ADP + D-mannose-6-phosphate  (cytosol)
   Genes: MYb71_1_2077

34. ITP:D-mannose 6-phosphotransferase, EC 2.7.1.1, 2.7.1.2
   ITP + ALPHA-D-MANNOSE => H+ + IDP + D-mannose-6-phosphate  (cytosol)
   Genes: MYb71_1_2077

35. ITP:D-mannose 6-phosphotransferase, EC 2.7.1.1, 2.7.1.2
   ITP + beta-D-Mannose => H+ + IDP + D-mannose-6-phosphate  (cytosol)
   Genes: MYb71_1_2077

36. dATP:D-mannose 6-phosphotransferase, EC 2.7.1.1, 2.7.1.2
   dATP + ALPHA-D-MANNOSE => H+ + D-mannose-6-phosphate + dADP  (cytosol)
   Genes: MYb71_1_2077

37. dATP:D-mannose 6-phosphotransferase, EC 2.7.1.1, 2.7.1.2
   dATP + beta-D-Mannose => H+ + D-mannose-6-phosphate + dADP  (cytosol)
   Genes: MYb71_1_2077

38. ATP:alpha-D-glucose 6-phosphotransferase, EC 2.7.1.1, 2.7.1.2
   ATP + ALPHA-D-GLUCOSE => H+ + ADP + 6-O-phosphonato-alpha-D-glucopyranose  (cytosol)
   Genes: MYb71_1_2077

39. ATP:D-glucosamine 6-phosphotransferase, EC 2.7.1.1, 2.7.1.2
   ATP + beta-D-Glucosamine => H+ + ADP + D-Glucosamine phosphate  (cytosol)
   Genes: MYb71_1_2077

40. ITP:D-glucosamine 6-phosphotransferase, EC 2.7.1.1, 2.7.1.2
   ITP + beta-D-Glucosamine => H+ + IDP + D-Glucosamine phosphate  (cytosol)
   Genes: MYb71_1_2077

41. dATP:D-glucosamine 6-phosphotransferase, EC 2.7.1.1, 2.7.1.2
   dATP + beta-D-Glucosamine => H+ + D-Glucosamine phosphate + dADP  (cytosol)
   Genes: MYb71_1_2077

42. ATP:D-fructose 6-phosphotransferase, EC 2.7.1.1, 2.7.1.2
   ATP + FRUCTOSE => H+ + ADP + 6-O-phosphonato-beta-D-fructofuranose  (cytosol)
   Genes: MYb71_1_126 or MYb71_1_2077

Genes: MYb71_1_2077, MYb71_1_126, MYb71_1_62, MYb71_2_1613